Pyrimidine metabolism in an organism or community that the file does not name
Subsystem of bc1016 (lanl/metconsin), a genome-scale metabolic model of an organism or community that the file does not name. It holds 13 reactions and 1 gene.
The model file names no subsystems; reactions are grouped by the subsystem or pathway that their identifiers have in BiGG, VMH, KEGG or MetaCyc, so a group may be only a fragment of its pathway.

- H2O + Uridine <-> Uracil + D-Ribose in the cytosol. Uridine ribohydrolase (EC 3.2.2.3, 3.2.2.8), encoded by FGEMFOOK_05311.
- H2O + Cytidine <-> D-Ribose + Cytosine in the cytosol. Cytidine ribohydrolase (EC 3.2.2.3, 3.2.2.8), encoded by FGEMFOOK_05311.
- Uridine + dATP -> UMP + dADP + H+ in the cytosol. dATP:uridine 5'-phosphotransferase (EC 2.7.1.48), no gene assigned.
- 2 H+ + Glucose-1-phosphate + UMP -> UDP-glucose + H2O in the cytosol. UDP-glucose glucophosphohydrolase (EC 3.6.1.8, 3.6.1.45, 3.6.1.9), no gene assigned.
- dTDP + ATP -> TTP + ADP in the cytosol. ATP:dTDP phosphotransferase (EC 2.7.4.6), no gene assigned.
- ATP + Cytidine -> ADP + H+ + CMP in the cytosol. ATP:cytidine 5'-phosphotransferase (EC 2.7.1.213, 2.7.1.-, 2.7.1.48), no gene assigned.
- H+ + ATP + CMP -> CDP + ADP in the cytosol. ATP:CMP phosphotransferase (EC 2.7.4.14, 2.7.4.25), no gene assigned.
- ATP + CDP -> CTP + ADP in the cytosol. ATP:CDP phosphotransferase (EC 2.7.4.6), no gene assigned.
- Uridine + ATP -> UMP + H+ + ADP in the cytosol. ATP:uridine 5'-phosphotransferase (EC 2.7.1.48), no gene assigned.
- Deoxycytidine + ATP -> dCMP + H+ + ADP in the cytosol. ATP:deoxycitidine 5'-phosphotransferase (EC 2.7.1.145, 2.7.1.74), no gene assigned.
- dCMP + H+ + ATP -> ADP + dCDP in the cytosol. ATP:dCMP phosphotransferase (EC 2.7.4.14, 2.7.4.25), no gene assigned.
- dCDP + ATP -> dCTP + ADP in the cytosol. ATP:dCDP phosphotransferase (EC 2.7.4.6), no gene assigned.
- ATP + UDP -> UTP + ADP in the cytosol. ATP:UDP phosphotransferase (EC 2.7.4.6), no gene assigned.